Glycine, serine, alanine, and threonine metabolism in Staphylococcus aureus M1216
Subsystem of AGORA2 Staphylococcus aureus M1216, a genome-scale metabolic model of Staphylococcus aureus M1216, version 2.01. It holds 22 reactions and 23 genes.

- L-aspartate + ATP → 4-Phospho-L-aspartate + ADP in the cytosol. aspartate kinase, irreversible, encoded by 1158477.3.759.peg or 1158477.3.822.peg.
- L-Aspartate 4-semialdehyde + NADP+ + phosphate ⇌ 4-Phospho-L-aspartate + H+ + NADPH in the cytosol. aspartate-semialdehyde dehydrogenase (EC 1.2.1.11), encoded by 1158477.3.823_2.peg.
- Choline + NAD+ → betaine aldehyde + H+ + NADH in the cytosol. choline dehydrogenase (EC 1.1.1.-, 1.1.1.1), encoded by U79_RS13830.
- betaine aldehyde + H2O + NAD+ → glycine betaine + 2 H+ + NADH in the cytosol. betaine-aldehyde dehydrogenase (EC 1.2.1.8), encoded by U79_RS13835.
- betaine aldehyde + H2O + NADP+ → glycine betaine + 2 H+ + NADPH in the cytosol. betaine-aldehyde dehydrogenase (EC 1.2.1.8), encoded by U79_RS13835.
- H+ + 3-hydroxypyruvate + NADH ⇌ D-glycerate + NAD+ in the cytosol. glycerate dehydrogenase (EC 1.1.1.29), encoded by U79_RS05640 or U79_RS12365.
- H+ + 3-hydroxypyruvate + NADPH ⇌ D-glycerate + NADP+ in the cytosol. Glycerate dehydrogenase (NADP) (EC 1.1.1.79, 1.1.1.81), encoded by U79_RS12365 or U79_RS05640.
- L-homoserine + NAD+ ⇌ L-Aspartate 4-semialdehyde + H+ + NADH in the cytosol. homoserine dehydrogenase (NADH) (EC 1.1.1.3), encoded by 1158477.3.760.peg.
- L-homoserine + NADP+ ⇌ L-Aspartate 4-semialdehyde + H+ + NADPH in the cytosol. homoserine dehydrogenase (NADPH) (EC 1.1.1.3), encoded by 1158477.3.760.peg.
- ATP + L-homoserine → ADP + H+ + O-phosphonato-L-homoserine(2-) in the cytosol. homoserine kinase (EC 2.7.1.39), encoded by 1158477.3.762_6.peg.
- H2O + O-phosphonato-L-homoserine(2-) → phosphate + L-threonine in the cytosol. Threonine Synthase (EC 4.2.3.1), encoded by 1158477.3.761.peg.
- L-threonine → Acetaldehyde + Glycine in the cytosol. Threonine aldolase, encoded by 1158477.3.748.peg.
- Glycine + H+ + Lipoylprotein → S-Aminomethyldihydrolipoylprotein + CO2 in the cytosol. glycine-cleavage complex (EC 1.4.4.2), encoded by U79_RS08825 or U79_RS08830.
- S-Aminomethyldihydrolipoylprotein + 5,6,7,8-Tetrahydrofolate → Dihydrolipolprotein + 5,10-Methylenetetrahydrofolate + Ammonium in the cytosol. glycine cleavage complex (EC 2.1.2.10), encoded by U79_RS05510 and U79_RS08835.
- Dihydrolipolprotein + NAD+ → H+ + Lipoylprotein + NADH in the cytosol. glycine-cleavage complex (EC 1.8.1.4), encoded by (unknown gene and U79_RS05510) or (U79_RS08830 and U79_RS05510 and U79_RS08825).
- L-serine + 5,6,7,8-Tetrahydrofolate ⇌ Glycine + H2O + 5,10-Methylenetetrahydrofolate in the cytosol. Glycine Hydroxymethyltransferase, Reversible (EC 2.1.2.1), encoded by 1158477.3.1478.peg.
- Acetyl-CoA + Glycine → L-2-amino-3-oxobutanoic acid + CoA in the cytosol. glycine C-acetyltransferase irreversible, encoded by 1158477.3.33_4.peg.
- NAD+ + L-threonine → L-2-amino-3-oxobutanoic acid + H+ + NADH in the cytosol. L-threonine dehydrogenase (EC 1.1.1.103), encoded by 1158477.3.36.peg.
- L-threonine → 2-Oxobutanoate + Ammonium in the cytosol. L-Threonine Deaminase (EC 4.3.1.19), encoded by 1158477.3.1426_3.peg or 1158477.3.882_2.peg.
- 3-Phospho-D-glycerate + NAD+ ⇌ 3-phosphonatooxypyruvate(3-) + H+ + NADH in the cytosol. 3-Phospho-D-glycerateNAD+ 2-oxidoreductase (EC 1.1.1.95), encoded by 1158477.3.1161.peg.
- 3-phosphonatooxypyruvate(3-) + L-glutamate → 2-Oxoglutarate + O-Phospho-L-serine in the cytosol. Phosphoserine Transaminase (EC 2.6.1.52), encoded by 1158477.3.1160_3.peg.
- H2O + O-Phospho-L-serine → phosphate + L-serine in the cytosol. Phosphoserine Phosphatase (L-Serine) (EC 3.1.3.3), encoded by 1158477.3.1162_4.peg.